Pathway: Arginine biosynthesis - Streptomyces sp. PAMC 26508
KEGG pathway strp00220
Organism: Streptomyces sp. PAMC 26508 (Prokaryotes > Bacteria > Actinomycetota > Streptomyces)
The steps and any description are KEGG's general ones. This genome's genes are matched to them by orthology.
Class: Metabolism > Amino acid metabolism

Ornithine-ammonia cycle (module M00978, complete in this genome):
1) Ammonia => L-Glutamine. ATP + L-Glutamate + Ammonia <=> ADP + Orthophosphate + L-Glutamine (R00253, EC 6.3.1.2). Catalysed by glutamine synthetase: F750_1405, F750_2053, F750_2063, F750_2099.
2) L-Glutamine => Carbamoyl phosphate. 2 ATP + L-Glutamine + HCO3- + H2O <=> 2 ADP + Orthophosphate + L-Glutamate + Carbamoyl phosphate (R00575, EC 6.3.5.5). Catalysed by carbamoyl-phosphate synthase large subunit: F750_1239; carbamoyl-phosphate synthase small subunit: F750_1240.
3) Carbamoyl phosphate => L-Citrulline. Carbamoyl phosphate + L-Ornithine <=> Orthophosphate + L-Citrulline (R01398, EC 2.1.3.3). Catalysed by ornithine carbamoyltransferase: F750_5501, F750_6933.
4) L-Citrulline => N-(L-Arginino)succinate. ATP + L-Citrulline + L-Aspartate <=> AMP + Diphosphate + N-(L-Arginino)succinate (R01954, EC 6.3.4.5). Catalysed by argininosuccinate synthase: F750_2711.
5) N-(L-Arginino)succinate => L-Arginine. N-(L-Arginino)succinate <=> Fumarate + L-Arginine (R01086, EC 4.3.2.1). Catalysed by argininosuccinate lyase: F750_1369.
6) L-Arginine => CO2 + Ammonia. L-Arginine + 2 H2O <=> L-Ornithine + CO2 + 2 Ammonia (R13308, EC 3.5.3.27). Catalysed by arginine dihydrolase: F750_2138.

Ornithine biosynthesis, glutamate => ornithine (module M00028, complete in this genome):
1) L-Glutamate => N-Acetyl-L-glutamate. Acetyl-CoA + L-Glutamate <=> CoA + N-Acetyl-L-glutamate (R00259, EC 2.3.1.1). Catalysed by amino-acid N-acetyltransferase: F750_3239; glutamate N-acetyltransferase / amino-acid N-acetyltransferase: F750_1374, F750_6326; N-acetylglutamate synthase: F750_4650.
2) N-Acetyl-L-glutamate => N-Acetyl-L-glutamate 5-phosphate. ATP + N-Acetyl-L-glutamate <=> ADP + N-Acetyl-L-glutamate 5-phosphate (R02649, EC 2.7.2.8). Catalysed by acetylglutamate kinase: F750_0382, F750_1373.
3) N-Acetyl-L-glutamate 5-phosphate => N-Acetyl-L-glutamate 5-semialdehyde. N-Acetyl-L-glutamate 5-semialdehyde + Orthophosphate + NADP+ <=> N-Acetyl-L-glutamate 5-phosphate + NADPH + H+ (R03443, EC 1.2.1.38). Catalysed by N-acetyl-gamma-glutamyl-phosphate reductase: F750_1375.
4) N-Acetyl-L-glutamate 5-semialdehyde => N-Acetylornithine. N-Acetylornithine + 2-Oxoglutarate <=> N-Acetyl-L-glutamate 5-semialdehyde + L-Glutamate (R02283, EC 2.6.1.11). Catalysed by acetylornithine/N-succinyldiaminopimelate aminotransferase: F750_1372.
5) N-Acetylornithine <=> L-Ornithine. N-Acetylornithine + L-Glutamate <=> L-Ornithine + N-Acetyl-L-glutamate (R02282, EC 2.3.1.35). Catalysed by glutamate N-acetyltransferase / amino-acid N-acetyltransferase: F750_1374, F750_6326.

Ornithine biosynthesis, mediated by LysW, glutamate => ornithine (module M00763, partly present):
1) L-Glutamate => LysW-L-glutamate. Reaction R10929. No gene is listed for this step.
2) LysW-L-glutamate => LysW-L-glutamyl 5-phosphate. LysW-L-glutamate + ATP <=> LysW-L-glutamyl 5-phosphate + ADP (R10930, EC 2.7.2.19). Catalysed by [amino group carrier protein]-L-2-aminoadipate/L-glutamate 6-kinase: F750_6905.
3) LysW-L-glutamyl 5-phosphate => LysW-L-glutamate 5-semialdehyde. LysW-L-glutamyl 5-phosphate + NADPH + H+ <=> LysW-L-glutamate 5-semialdehyde + NADP+ + Orthophosphate (R10931, EC 1.2.1.106). Catalysed by [amino group carrier protein]-6-phospho-L-2-aminoadipate/5-phospho-L-glutamate reductase: F750_6904.
4) LysW-L-glutamate 5-semialdehyde => LysW-L-ornithine. Reaction R10932. No gene is listed for this step.
5) LysW-L-ornithine => L-Ornithine. LysW-L-ornithine + H2O <=> L-Ornithine + alpha-Aminoadipate carrier protein LysW (R10933, EC 3.5.1.132). Catalysed by [amino group carrier protein]-lysine/ornithine hydrolase: F750_6906.

Further reactions:
L-Arginine => L-Ornithine + Urea. L-Arginine + H2O <=> L-Ornithine + Urea (R00551, EC 3.5.3.1). Catalysed by arginase: F750_5974.
L-Glutamate <=> Ammonia. L-Glutamate + NAD+ + H2O <=> 2-Oxoglutarate + Ammonia + NADH + H+ (R00243, EC 1.4.1.2, 1.4.1.3). Catalysed by glutamate dehydrogenase (NAD(P)+): F750_6244; glutamate dehydrogenase: F750_2819.
L-Glutamate <=> Ammonia. L-Glutamate + NADP+ + H2O <=> 2-Oxoglutarate + Ammonia + NADPH + H+ (R00248, EC 1.4.1.3, 1.4.1.4). Catalysed by glutamate dehydrogenase (NAD(P)+): F750_6244; glutamate dehydrogenase (NADP+): F750_4484.
L-Arginine <=> L-Citrulline. L-Arginine + H2O <=> L-Citrulline + Ammonia (R00552, EC 3.5.3.6). Catalysed by arginine deiminase: F750_5500.
L-Glutamine => Ammonia. L-Glutamine + H2O <=> L-Glutamate + Ammonia (R00256, EC 3.5.1.2, 6.3.5.5). Catalysed by glutaminase: F750_0569; carbamoyl-phosphate synthase large subunit: F750_1239; carbamoyl-phosphate synthase small subunit: F750_1240; phosphoribosylformylglycinamidine synthase subunit PurQ / glutaminase: F750_3762.
Urea => Ammonia + HCO3-. Urea + 2 H2O <=> HCO3- + 2 Ammonia (R13420, EC 3.5.1.5). Catalysed by urease subunit alpha: F750_0989, F750_6411; urease subunit beta: F750_0990; urease subunit gamma: F750_0991; urease subunit gamma/beta: F750_6412.
2-Oxoglutarate => L-Glutamate. L-Alanine + 2-Oxoglutarate <=> Pyruvate + L-Glutamate (R00258, EC 2.6.1.2). Catalysed by alanine-synthesizing transaminase: F750_1824, F750_4523.
2-Oxoglutarate => L-Glutamate. L-Aspartate + 2-Oxoglutarate <=> Oxaloacetate + L-Glutamate (R00355, EC 2.6.1.1). Catalysed by aspartate aminotransferase: F750_4244.

Other genes on the map:
F750_6902: hypothetical protein [K05826]

Modules complete in this genome:
Ornithine biosynthesis, glutamate => ornithine (M00028)
Arginine biosynthesis, ornithine => arginine (M00844)
Ornithine-ammonia cycle (M00978)
